Biosynthesis of secondary metabolites - Microbacterium foliorum (part 3 of 3)
KEGG pathway mfol01110
Organism: Microbacterium foliorum (Prokaryotes > Bacteria > Actinomycetota > Microbacterium)
The steps and any description are KEGG's general ones. This genome's genes are matched to them by orthology.

Further reactions:
- N-Methylputrescine <=> 1-Methylpyrrolinium. N-Methylputrescine + Oxygen + H+ <=> 1-Methylpyrrolinium + Hydrogen peroxide + Ammonia (R04027, EC 1.4.3.21). Catalysed by primary-amine oxidase: DXT68_05075.
- sn-Glycerol 3-phosphate <=> Glycerone phosphate. sn-Glycerol 3-phosphate + NAD+ <=> Glycerone phosphate + NADH + H+ (R00842, EC 1.1.1.94). Catalysed by glycerol-3-phosphate dehydrogenase (NAD(P)+): DXT68_07430.
- sn-Glycerol 3-phosphate <=> Glycerone phosphate. sn-Glycerol 3-phosphate + NADP+ <=> Glycerone phosphate + NADPH + H+ (R00844, EC 1.1.1.94). Catalysed by glycerol-3-phosphate dehydrogenase (NAD(P)+): DXT68_07430.
- sn-Glycerol 3-phosphate <=> Glycerone phosphate. sn-Glycerol 3-phosphate + FAD <=> Glycerone phosphate + FADH2 (R00848, EC 1.1.5.3). Catalysed by glycerol-3-phosphate dehydrogenase: DXT68_07570.
- D-Ribulose 5-phosphate <=> D-Xylulose 5-phosphate (R01529, EC 5.1.3.1). Catalysed by ribulose-phosphate 3-epimerase: rpe (DXT68_08375).
- 2-Polyprenyl-6-methoxy-1,4-benzoquinone <=> 2-Polyprenyl-3-methyl-6-methoxy-1,4-benzoquinone. 2-Polyprenyl-6-methoxy-1,4-benzoquinone + S-Adenosyl-L-methionine <=> 2-Polyprenyl-3-methyl-6-methoxy-1,4-benzoquinone + S-Adenosyl-L-homocysteine (R08774). Catalysed by demethylmenaquinone methyltransferase / 2-methoxy-6-polyprenyl-1,4-benzoquinol methylase: DXT68_13425.
- D-Fructose 6-phosphate <=> D-Fructose 1,6-bisphosphate. ATP + D-Fructose 6-phosphate <=> ADP + D-Fructose 1,6-bisphosphate (R00756, EC 2.7.1.11). Catalysed by ATP-dependent phosphofructokinase / diphosphate-dependent phosphofructokinase: DXT68_06835.
- D-Fructose 1,6-bisphosphate <=> Glycerone phosphate + D-Glyceraldehyde 3-phosphate (R01068, EC 4.1.2.13). Catalysed by fructose-bisphosphate aldolase, class II: DXT68_00720, DXT68_04490, DXT68_05450.
- D-Glyceraldehyde 3-phosphate <=> Glycerone phosphate (R01015, EC 5.3.1.1). Catalysed by triosephosphate isomerase (TIM): DXT68_10230.
- D-Glyceraldehyde 3-phosphate <=> 3-Phospho-D-glyceroyl phosphate. D-Glyceraldehyde 3-phosphate + Orthophosphate + NAD+ <=> 3-Phospho-D-glyceroyl phosphate + NADH + H+ (R01061, EC 1.2.1.12). Catalysed by glyceraldehyde 3-phosphate dehydrogenase (phosphorylating): DXT68_05090, gap (DXT68_10240).
- D-Glyceraldehyde 3-phosphate + D-Fructose 6-phosphate <=> D-Erythrose 4-phosphate + D-Xylulose 5-phosphate. D-Fructose 6-phosphate + D-Glyceraldehyde 3-phosphate <=> D-Erythrose 4-phosphate + D-Xylulose 5-phosphate (R01067, EC 2.2.1.1). Catalysed by transketolase: DXT68_09585.
- D-Glyceraldehyde 3-phosphate + Sedoheptulose 7-phosphate <=> D-Xylulose 5-phosphate + D-Ribose 5-phosphate. Sedoheptulose 7-phosphate + D-Glyceraldehyde 3-phosphate <=> D-Ribose 5-phosphate + D-Xylulose 5-phosphate (R01641, EC 2.2.1.1). Catalysed by transketolase: DXT68_09585.
- D-Ribose 5-phosphate <=> 5-Phospho-alpha-D-ribose 1-diphosphate. ATP + D-Ribose 5-phosphate <=> AMP + 5-Phospho-alpha-D-ribose 1-diphosphate (R01049, EC 2.7.6.1). Catalysed by ribose-phosphate pyrophosphokinase: DXT68_11575.
- D-Ribose 5-phosphate <=> D-Ribulose 5-phosphate (R01056, EC 5.3.1.6). Catalysed by ribose 5-phosphate isomerase B: DXT68_07900.
- D-Glyceraldehyde 3-phosphate + Sedoheptulose 7-phosphate <=> D-Erythrose 4-phosphate + D-Fructose 6-phosphate. Sedoheptulose 7-phosphate + D-Glyceraldehyde 3-phosphate <=> D-Erythrose 4-phosphate + D-Fructose 6-phosphate (R08575, EC 2.2.1.2). Catalysed by transaldolase: tal (DXT68_09590), DXT68_15065.
- D-Fructose 6-phosphate <=> D-Fructose 1,6-bisphosphate. D-Fructose 1,6-bisphosphate + H2O <=> D-Fructose 6-phosphate + Orthophosphate (R00762, EC 3.1.3.11). Catalysed by fructose-1,6-bisphosphatase II: glpX (DXT68_05455).
- D-Fructose 6-phosphate <=> D-Fructose 1,6-bisphosphate. Diphosphate + D-Fructose 6-phosphate <=> Orthophosphate + D-Fructose 1,6-bisphosphate (R00764, EC 2.7.1.90). Catalysed by ATP-dependent phosphofructokinase / diphosphate-dependent phosphofructokinase: DXT68_06835.
- 2-Oxoadipate <=> Glutaryl-CoA. 2-Oxoadipate + CoA + NAD+ <=> Glutaryl-CoA + CO2 + NADH + H+ (R01933, EC 1.2.1.-). Catalysed by dihydrolipoyl dehydrogenase: lpdA.
- Glutaryl-CoA <=> Crotonoyl-CoA. Glutaryl-CoA + Electron-transferring flavoprotein <=> Crotonoyl-CoA + Reduced electron-transferring flavoprotein + CO2 (R02488, EC 1.3.8.6). Catalysed by glutaryl-CoA dehydrogenase: DXT68_04595.
- Deacetylcephalosporin C <=> Cephalosporin C. Cephalosporin C + H2O <=> Deacetylcephalosporin C + Acetate (R03062, EC 3.1.1.41). Catalysed by cephalosporin-C deacetylase: DXT68_14975.
- Indole <=> L-Tryptophan. L-Serine + Indole <=> L-Tryptophan + H2O (R00674, EC 4.2.1.20). Catalysed by tryptophan synthase alpha chain: DXT68_08330; tryptophan synthase beta chain: trpB.
- L-Arginine <=> Urea + L-Ornithine. L-Arginine + H2O <=> L-Ornithine + Urea (R00551, EC 3.5.3.1). Catalysed by arginase: DXT68_06445.
- Agmatine <=> Putrescine. Agmatine + H2O <=> Putrescine + Urea (R01157, EC 3.5.3.11). Catalysed by agmatinase: DXT68_04050.
- Agmatine <=> N-Carbamoylputrescine. Agmatine + H2O <=> N-Carbamoylputrescine + Ammonia (R01416, EC 3.5.3.12). Catalysed by agmatine deiminase: DXT68_13830.
- Propanoyl-CoA <=> (S)-Methylmalonyl-CoA. ATP + Propanoyl-CoA + HCO3- <=> ADP + Orthophosphate + (S)-Methylmalonyl-CoA (R01859, EC 6.4.1.3). Catalysed by acetyl-CoA/propionyl-CoA/long-chain acyl-CoA carboxylase, biotin carboxylase, biotin carboxyl carrier protein: DXT68_11375; propionyl-CoA/long-chain acyl-CoA carboxylase carboxyl transferase subunit: DXT68_11335.
- Prephenate <=> 3-(4-Hydroxyphenyl)pyruvate. Prephenate + NAD+ <=> 3-(4-Hydroxyphenyl)pyruvate + CO2 + NADH + H+ (R01728, EC 1.3.1.12). Catalysed by prephenate dehydrogenase: DXT68_10840.
- Isocitrate <=> Oxalosuccinate. Isocitrate + NADP+ <=> Oxalosuccinate + NADPH + H+ (R01899, EC 1.1.1.42). Catalysed by isocitrate dehydrogenase: DXT68_04690.
- Oxalosuccinate <=> 2-Oxoglutarate. Oxalosuccinate <=> 2-Oxoglutarate + CO2 (R00268, EC 1.1.1.42). Catalysed by isocitrate dehydrogenase: DXT68_04690.
- (S)-Malate <=> Oxaloacetate. (S)-Malate + Quinone <=> Oxaloacetate + Hydroquinone (R00361, EC 1.1.5.4). Catalysed by malate dehydrogenase (quinone): DXT68_12710.
- (S)-Malate <=> Fumarate. (S)-Malate <=> Fumarate + H2O (R01082, EC 4.2.1.2). Catalysed by fumarate hydratase, class II: DXT68_05410.
- D-Glucose 1-phosphate <=> alpha-D-Glucose 6-phosphate (R00959, EC 5.4.2.2). Catalysed by phosphoglucomutase: DXT68_14490.
- alpha-D-Glucose 6-phosphate <=> beta-D-Glucose 6-phosphate (R02739, EC 5.3.1.9). Catalysed by glucose-6-phosphate isomerase: DXT68_09595, DXT68_11930; glucose-6-phosphate isomerase, archaeal: DXT68_14980.
- beta-D-Glucose 6-phosphate <=> D-Glucono-1,5-lactone 6-phosphate. beta-D-Glucose 6-phosphate + NADP+ <=> D-Glucono-1,5-lactone 6-phosphate + NADPH + H+ (R02736, EC 1.1.1.363, 1.1.1.49). Catalysed by glucose-6-phosphate 1-dehydrogenase: DXT68_09600, DXT68_12865.
- D-Glucono-1,5-lactone 6-phosphate <=> 6-Phospho-D-gluconate. D-Glucono-1,5-lactone 6-phosphate + H2O <=> 6-Phospho-D-gluconate (R02035, EC 3.1.1.31). Catalysed by 6-phosphogluconolactonase: pgl (DXT68_09610).
- 6-Phospho-D-gluconate <=> D-Ribulose 5-phosphate. 6-Phospho-D-gluconate + NADP+ <=> D-Ribulose 5-phosphate + CO2 + NADPH + H+ (R01528, EC 1.1.1.44). Catalysed by 6-phosphogluconate dehydrogenase: gnd (DXT68_00955), DXT68_11540.
- 6-Phospho-D-gluconate <=> D-Ribulose 5-phosphate. 6-Phospho-D-gluconate + NAD+ <=> D-Ribulose 5-phosphate + CO2 + NADH + H+ (R10221, EC 1.1.1.343). Catalysed by 6-phosphogluconate dehydrogenase: gnd, DXT68_11540.
- beta-D-Glucose 6-phosphate <=> D-Glucono-1,5-lactone 6-phosphate. beta-D-Glucose 6-phosphate + NAD+ <=> D-Glucono-1,5-lactone 6-phosphate + NADH + H+ (R10907, EC 1.1.1.363). Catalysed by glucose-6-phosphate 1-dehydrogenase: DXT68_09600, DXT68_12865.
- alpha-D-Glucose 6-phosphate <=> beta-D-Fructose 6-phosphate (R02740, EC 5.3.1.9). Catalysed by glucose-6-phosphate isomerase: DXT68_09595, DXT68_11930; glucose-6-phosphate isomerase, archaeal: DXT68_14980.
- alpha-D-Glucose 6-phosphate <=> D-Fructose 6-phosphate (R13199, EC 5.3.1.9). Catalysed by glucose-6-phosphate isomerase: DXT68_09595, DXT68_11930; glucose-6-phosphate isomerase, archaeal: DXT68_14980.
- D-Glucose 1-phosphate <=> D-Glucose 6-phosphate (R08639, EC 5.4.2.2). Catalysed by phosphoglucomutase: DXT68_14490.
- D-Glucose 6-phosphate <=> D-Glucose. ATP + D-Glucose <=> ADP + D-Glucose 6-phosphate (R00299, EC 2.7.1.2). Catalysed by glucokinase: DXT68_15405; glucokinase: DXT68_00710, DXT68_04720.
- D-Gluconic acid <=> 6-Phospho-D-gluconate. ATP + D-Gluconic acid <=> ADP + 6-Phospho-D-gluconate (R01737, EC 2.7.1.12). Catalysed by gluconokinase: DXT68_04155.
- D-Glucose 6-phosphate <=> D-Fructose 6-phosphate (R00771, EC 5.3.1.9). Catalysed by glucose-6-phosphate isomerase: DXT68_09595, DXT68_11930; glucose-6-phosphate isomerase, archaeal: DXT68_14980.
- 1D-myo-Inositol 3-phosphate <=> myo-Inositol. 1D-myo-Inositol 3-phosphate + H2O <=> myo-Inositol + Orthophosphate (R01187, EC 3.1.3.25). Catalysed by myo-inositol-1(or 4)-monophosphatase: DXT68_04185.
- alpha,alpha-Trehalose <=> D-Glucose. alpha,alpha-Trehalose + Orthophosphate <=> D-Glucose + beta-D-Glucose 1-phosphate (R02727, EC 2.4.1.64). Catalysed by alpha,alpha-trehalose phosphorylase: DXT68_12740.
- L-Homoserine <=> O-Succinyl-L-homoserine. Succinyl-CoA + L-Homoserine <=> CoA + O-Succinyl-L-homoserine (R01777, EC 2.3.1.46). Catalysed by homoserine O-acetyltransferase/O-succinyltransferase: DXT68_06360.
- O-Succinyl-L-homoserine <=> Succinate + L-Cystathionine. O-Succinyl-L-homoserine + L-Cysteine <=> L-Cystathionine + Succinate (R03260, EC 2.5.1.48). Catalysed by cystathionine gamma-synthase: DXT68_12820.
- Succinate <=> Succinyl-CoA. ATP + Succinate + CoA <=> ADP + Orthophosphate + Succinyl-CoA (R00405, EC 6.2.1.5). Catalysed by succinyl-CoA synthetase alpha subunit: DXT68_04610; succinyl-CoA synthetase beta subunit: DXT68_04605.
- Succinate <=> Fumarate. Quinone + Succinate <=> Hydroquinone + Fumarate (R02164, EC 1.3.5.1). Catalysed by succinate dehydrogenase flavoprotein subunit: DXT68_03405, DXT68_11500; succinate dehydrogenase iron-sulfur subunit: DXT68_11505; succinate dehydrogenase cytochrome b subunit: sdhC (DXT68_11490); succinate dehydrogenase membrane anchor subunit: DXT68_11495.
- L-Threonine <=> Glycine. L-Threonine <=> Glycine + Acetaldehyde (R00751, EC 4.1.2.48). Catalysed by threonine aldolase: DXT68_13605.
- L-Threonine <=> 2-Oxobutanoate. L-Threonine <=> 2-Oxobutanoate + Ammonia (R00996, EC 4.3.1.19). Catalysed by threonine dehydratase: DXT68_05370.
- beta-Citronellol <=> (R)-(+)-Citronellal. beta-Citronellol + NAD+ <=> (R)-(+)-Citronellal + NADH + H+ (R10125, EC 1.1.1.-). Catalysed by citronellol/citronellal dehydrogenase: DXT68_15165.
- Penicillin <=> 6-Aminopenicillanate. Penicillin + H2O <=> Carboxylate + 6-Aminopenicillanate (R02170, EC 3.5.1.11). Catalysed by penicillin G amidase: DXT68_00525.
- Penicillin <=> Penicilloic acid. Penicillin + H2O <=> Penicilloic acid (R06363, EC 3.5.2.6). Catalysed by beta-lactamase class A: DXT68_15335.
- Fe-coproporphyrin III <=> Coproporphyrin III. Fe-coproporphyrin III + 2 H+ <=> Coproporphyrin III + Fe2+ (R11329, EC 4.99.1.9). Catalysed by protoporphyrin/coproporphyrin ferrochelatase: DXT68_07895.
- Aminofructose 6-phosphate <=> Iminoerythrose 4-phosphate. Aminofructose 6-phosphate + D-Ribose 5-phosphate <=> Iminoerythrose 4-phosphate + Sedoheptulose 7-phosphate (R06590, EC 2.2.1.1). Catalysed by transketolase: DXT68_09585.
- Cadaverine <=> 5-Aminopentanal. Cadaverine + H2O + Oxygen <=> 5-Aminopentanal + Ammonia + Hydrogen peroxide (R06740, EC 1.4.3.21). Catalysed by primary-amine oxidase: DXT68_05075.
- AMP <=> ADP. ATP + AMP <=> 2 ADP (R00127, EC 2.7.4.3). Catalysed by adenylate kinase: DXT68_13130.
- IMP <=> 1-(5'-Phosphoribosyl)-5-formamido-4-imidazolecarboxamide. IMP + H2O <=> 1-(5'-Phosphoribosyl)-5-formamido-4-imidazolecarboxamide (R01127, EC 3.5.4.10). Catalysed by phosphoribosylaminoimidazolecarboxamide formyltransferase / IMP cyclohydrolase: DXT68_04630.
- IMP <=> Xanthosine 5'-phosphate. IMP + NAD+ + H2O <=> Xanthosine 5'-phosphate + NADH + H+ (R01130, EC 1.1.1.205). Catalysed by IMP dehydrogenase: DXT68_04410, DXT68_04455.
- Xanthosine 5'-phosphate <=> Xanthine. Xanthosine 5'-phosphate + Diphosphate <=> Xanthine + 5-Phospho-alpha-D-ribose 1-diphosphate (R02142, EC 2.4.2.8). Catalysed by hypoxanthine phosphoribosyltransferase: hpt (DXT68_03000).
- Xanthosine 5'-phosphate <=> Xanthosine. Xanthosine 5'-phosphate + H2O <=> Xanthosine + Orthophosphate (R02719, EC 3.1.3.5). Catalysed by 5'-nucleotidase: DXT68_04465; 5'-nucleotidase: DXT68_15385.
- Xanthosine <=> Xanthine. Xanthosine + Orthophosphate <=> Xanthine + alpha-D-Ribose 1-phosphate (R02297, EC 2.4.2.1). Catalysed by purine-nucleoside phosphorylase: DXT68_11385; purine-nucleoside phosphorylase: deoD (DXT68_01660).
- (S)-Lactate <=> Pyruvate. (S)-Lactate + NAD+ <=> Pyruvate + NADH + H+ (R00703, EC 1.1.1.27). Catalysed by L-lactate dehydrogenase: DXT68_04525.
- Ethanol <=> Acetaldehyde. Ethanol + NADP+ <=> Acetaldehyde + NADPH + H+ (R00746, EC 1.1.1.2). Catalysed by alcohol dehydrogenase (NADP+): DXT68_02430.
- 5-Phosphoribosylamine <=> 5-Phospho-alpha-D-ribose 1-diphosphate. 5-Phosphoribosylamine + Diphosphate + L-Glutamate <=> L-Glutamine + 5-Phospho-alpha-D-ribose 1-diphosphate + H2O (R01072, EC 2.4.2.14). Catalysed by amidophosphoribosyltransferase: DXT68_02155.
- L-Leucine <=> 4-Methyl-2-oxopentanoate. L-Leucine + 2-Oxoglutarate <=> 4-Methyl-2-oxopentanoate + L-Glutamate (R01090, EC 2.6.1.42). Catalysed by branched-chain amino acid aminotransferase: DXT68_07290.
- Butanoyl-CoA <=> Crotonoyl-CoA. Butanoyl-CoA + FAD <=> FADH2 + Crotonoyl-CoA (R01175, EC 1.3.3.6, 1.3.8.7). Catalysed by acyl-CoA oxidase: DXT68_02425; acyl-CoA dehydrogenase: DXT68_02310.
- alpha-D-Glucose <=> beta-D-Glucose (R01602, EC 5.1.3.3). Catalysed by aldose 1-epimerase: DXT68_02275, DXT68_14790.
- beta-D-Glucose <=> beta-D-Glucose 6-phosphate. ATP + beta-D-Glucose <=> ADP + beta-D-Glucose 6-phosphate (R01600, EC 2.7.1.2). Catalysed by glucokinase: DXT68_15405; glucokinase: DXT68_00710, DXT68_04720.
- beta-D-Glucose <=> beta-D-Glucose 6-phosphate. Polyphosphate + beta-D-Glucose <=> Polyphosphate + beta-D-Glucose 6-phosphate (R02187, EC 2.7.1.63). Catalysed by polyphosphate glucokinase: DXT68_09000.
- Apo-[acyl-carrier protein] <=> Acyl-carrier protein. CoA + Apo-[acyl-carrier protein] <=> Adenosine 3',5'-bisphosphate + Acyl-carrier protein (R01625, EC 2.7.8.7). Catalysed by holo-[acyl-carrier protein] synthase: DXT68_04325.
- alpha-D-Glucose <=> alpha-D-Glucose 6-phosphate. ATP + alpha-D-Glucose <=> ADP + alpha-D-Glucose 6-phosphate (R01786, EC 2.7.1.2). Catalysed by glucokinase: DXT68_15405; glucokinase: DXT68_00710, DXT68_04720.
- alpha-D-Glucose <=> alpha-D-Glucose 6-phosphate. Polyphosphate + alpha-D-Glucose <=> Polyphosphate + alpha-D-Glucose 6-phosphate (R02189, EC 2.7.1.63). Catalysed by polyphosphate glucokinase: DXT68_09000.
- N-Acetylornithine <=> N-Acetyl-L-glutamate 5-semialdehyde. N-Acetylornithine + 2-Oxoglutarate <=> N-Acetyl-L-glutamate 5-semialdehyde + L-Glutamate (R02283, EC 2.6.1.11). Catalysed by acetylornithine/N-succinyldiaminopimelate aminotransferase: DXT68_10985.
- Prunasin <=> Mandelonitrile. Prunasin + H2O <=> Mandelonitrile + D-Glucose (R02558, EC 3.2.1.21). Catalysed by beta-glucosidase: DXT68_00880, DXT68_01980, DXT68_02405, DXT68_02890, DXT68_03105, DXT68_14260; beta-glucosidase: DXT68_02060, DXT68_11725.
- Prunasin <=> Amygdalin. Prunasin + D-Glucose <=> Amygdalin + H2O (R02985, EC 3.2.1.21). Catalysed by beta-glucosidase: DXT68_00880, DXT68_01980, DXT68_02405, DXT68_02890, DXT68_03105, DXT68_14260; beta-glucosidase: DXT68_02060, DXT68_11725.
- (S)-3-Hydroxybutanoyl-CoA <=> Crotonoyl-CoA. (S)-3-Hydroxybutanoyl-CoA <=> Crotonoyl-CoA + H2O (R03026, EC 4.2.1.150, 4.2.1.17). Catalysed by enoyl-CoA hydratase: DXT68_14755; short-chain-enoyl-CoA hydratase: DXT68_04955.
- (S)-2-Methylbutanoyl-CoA <=> 2-Methylbut-2-enoyl-CoA. (S)-2-Methylbutanoyl-CoA + Acceptor <=> 2-Methylbut-2-enoyl-CoA + Reduced acceptor (R03172, EC 1.3.8.5, 1.3.8.7). Catalysed by acyl-CoA dehydrogenase: DXT68_02310; short-chain 2-methylacyl-CoA dehydrogenase: DXT68_08005.
- Links (S)-2-Methylbutanoyl-CoA and CoA. (S)-2-Methylbutanoyl-CoA + Enzyme N6-(dihydrolipoyl)lysine <=> CoA + [Dihydrolipoyllysine-residue (2-methylpropanoyl)transferase] S-(2-methylbutanoyl)dihydrolipoyllysine (R03174, EC 2.3.1.168). Catalysed by 2-oxoisovalerate dehydrogenase E2 component (dihydrolipoyl transacylase): DXT68_05000, DXT68_07985, DXT68_16160.
- (S,S)-Butane-2,3-diol <=> (S)-Acetoin. (S,S)-Butane-2,3-diol + NAD+ <=> (S)-Acetoin + NADH + H+ (R03707, EC 1.1.1.76). Catalysed by meso-butanediol dehydrogenase / (S,S)-butanediol dehydrogenase / diacetyl reductase: DXT68_05040.
- 5-Phosphoribosylamine <=> 5'-Phosphoribosylglycinamide. ATP + 5-Phosphoribosylamine + Glycine <=> ADP + Orthophosphate + 5'-Phosphoribosylglycinamide (R04144, EC 6.3.4.13). Catalysed by phosphoribosylamine---glycine ligase: DXT68_02125.
- 5'-Phosphoribosylglycinamide <=> 5'-Phosphoribosyl-N-formylglycinamide. 10-Formyltetrahydrofolate + 5'-Phosphoribosylglycinamide <=> Tetrahydrofolate + 5'-Phosphoribosyl-N-formylglycinamide (R04325, EC 2.1.2.2). Catalysed by phosphoribosylglycinamide formyltransferase 1: DXT68_04625.
- 5'-Phosphoribosyl-N-formylglycinamide <=> 2-(Formamido)-N1-(5'-phosphoribosyl)acetamidine. ATP + 5'-Phosphoribosyl-N-formylglycinamide + L-Glutamine + H2O <=> ADP + Orthophosphate + 2-(Formamido)-N1-(5'-phosphoribosyl)acetamidine + L-Glutamate (R04463, EC 6.3.5.3). Catalysed by phosphoribosylformylglycinamidine synthase subunit PurS: DXT68_02035; phosphoribosylformylglycinamidine synthase subunit PurQ / glutaminase: DXT68_02030; phosphoribosylformylglycinamidine synthase subunit PurL: DXT68_00930.
- 2-(Formamido)-N1-(5'-phosphoribosyl)acetamidine <=> Aminoimidazole ribotide. ATP + 2-(Formamido)-N1-(5'-phosphoribosyl)acetamidine <=> ADP + Orthophosphate + Aminoimidazole ribotide (R04208, EC 6.3.3.1). Catalysed by phosphoribosylformylglycinamidine cyclo-ligase: DXT68_02150.
- Aminoimidazole ribotide <=> 5-Carboxyamino-1-(5-phospho-D-ribosyl)imidazole. ATP + Aminoimidazole ribotide + HCO3- <=> ADP + Orthophosphate + 5-Carboxyamino-1-(5-phospho-D-ribosyl)imidazole (R07404, EC 6.3.4.18). Catalysed by 5-(carboxyamino)imidazole ribonucleotide synthase: DXT68_05960.
- 5-Carboxyamino-1-(5-phospho-D-ribosyl)imidazole <=> 1-(5-Phospho-D-ribosyl)-5-amino-4-imidazolecarboxylate (R07405, EC 5.4.99.18). Catalysed by 5-(carboxyamino)imidazole ribonucleotide mutase: purE (DXT68_05965).
- 1-(5'-Phosphoribosyl)-5-amino-4-(N-succinocarboxamide)-imidazole <=> 1-(5'-Phosphoribosyl)-5-amino-4-imidazolecarboxamide. 1-(5'-Phosphoribosyl)-5-amino-4-(N-succinocarboxamide)-imidazole <=> Fumarate + 1-(5'-Phosphoribosyl)-5-amino-4-imidazolecarboxamide (R04559, EC 4.3.2.2). Catalysed by adenylosuccinate lyase: DXT68_16210.
- 1-(5'-Phosphoribosyl)-5-amino-4-imidazolecarboxamide <=> 1-(5'-Phosphoribosyl)-5-formamido-4-imidazolecarboxamide. 10-Formyltetrahydrofolate + 1-(5'-Phosphoribosyl)-5-amino-4-imidazolecarboxamide <=> Tetrahydrofolate + 1-(5'-Phosphoribosyl)-5-formamido-4-imidazolecarboxamide (R04560, EC 2.1.2.3). Catalysed by phosphoribosylaminoimidazolecarboxamide formyltransferase / IMP cyclohydrolase: DXT68_04630.
- (2S,3S)-3-Hydroxy-2-methylbutanoyl-CoA <=> 2-Methylbut-2-enoyl-CoA. (2S,3S)-3-Hydroxy-2-methylbutanoyl-CoA <=> 2-Methylbut-2-enoyl-CoA + H2O (R04204, EC 4.2.1.17). Catalysed by enoyl-CoA hydratase: DXT68_14755.
- 2-Octaprenyl-6-methoxy-1,4-benzoquinone <=> 2-Octaprenyl-3-methyl-6-methoxy-1,4-benzoquinone. 2-Octaprenyl-6-methoxy-1,4-benzoquinone + S-Adenosyl-L-methionine <=> 2-Octaprenyl-3-methyl-6-methoxy-1,4-benzoquinone + S-Adenosyl-L-homocysteine (R04990). Catalysed by demethylmenaquinone methyltransferase / 2-methoxy-6-polyprenyl-1,4-benzoquinol methylase: DXT68_13425.
- meso-2,3-Butanediol <=> (R)-Acetoin. meso-2,3-Butanediol + NAD+ <=> (R)-Acetoin + NADH + H+ (R10505, EC 1.1.1.-). Catalysed by meso-butanediol dehydrogenase / (S,S)-butanediol dehydrogenase / diacetyl reductase: DXT68_05040.
- Very-long-chain acyl-CoA <=> Very-long-chain alpha-carboxyacyl-CoA. ATP + Very-long-chain acyl-CoA + HCO3- <=> ADP + Orthophosphate + Very-long-chain alpha-carboxyacyl-CoA (R13256, EC 6.4.1.-). Catalysed by acetyl-CoA/propionyl-CoA/long-chain acyl-CoA carboxylase, biotin carboxylase, biotin carboxyl carrier protein: DXT68_11375; propionyl-CoA/long-chain acyl-CoA carboxylase carboxyl transferase subunit: DXT68_11335.
- UDP-glucose <=> D-Glucose 1-phosphate. UTP + D-Glucose 1-phosphate <=> Diphosphate + UDP-glucose (R00289, EC 2.7.7.9). Catalysed by UTP--glucose-1-phosphate uridylyltransferase: galU (DXT68_12145).
- D-Fructose <=> D-Fructose 6-phosphate. ATP + D-Fructose <=> ADP + D-Fructose 6-phosphate (R00760, EC 2.7.1.4). Catalysed by fructokinase: DXT68_03995, DXT68_14105.
- Sucrose <=> D-Fructose. Sucrose + H2O <=> D-Fructose + D-Glucose (R00801, EC 3.2.1.20, 3.2.1.26). Catalysed by alpha-glucosidase: DXT68_02020, DXT68_16080; beta-fructofuranosidase: DXT68_14160.
- UDP-glucose <=> alpha,alpha'-Trehalose 6-phosphate. UDP-glucose + alpha-D-Glucose 6-phosphate <=> UDP + alpha,alpha'-Trehalose 6-phosphate (R02737, EC 2.4.1.15). Catalysed by trehalose 6-phosphate synthase: DXT68_07225.
- alpha,alpha'-Trehalose 6-phosphate <=> alpha,alpha-Trehalose. alpha,alpha'-Trehalose 6-phosphate + H2O <=> alpha,alpha-Trehalose + Orthophosphate (R02778, EC 3.1.3.12). Catalysed by trehalose 6-phosphate phosphatase: otsB (DXT68_07230).
- (S)-3-Methyl-2-oxopentanoic acid + Enzyme N6-(lipoyl)lysine <=> [Dihydrolipoyllysine-residue (2-methylpropanoyl)transferase] S-(2-methylbutanoyl)dihydrolipoyllysine + CO2 (R04225, EC 1.2.4.4). Catalysed by 2-oxoisovalerate dehydrogenase E1 component subunit alpha: pdhA (DXT68_05010), pdhA (DXT68_07975), DXT68_16170; 2-oxoisovalerate dehydrogenase E1 component subunit beta: DXT68_05005, DXT68_07980, DXT68_16165.
- Prephytoene diphosphate <=> all-trans-Phytoene + Diphosphate (R07270, EC 2.5.1.32). Catalysed by 15-cis-phytoene synthase: DXT68_12220.
- Enzyme N6-(dihydrolipoyl)lysine + NAD+ <=> Enzyme N6-(lipoyl)lysine + NADH + H+ (R07618, EC 1.8.1.4). Catalysed by dihydrolipoyl dehydrogenase: lpdA.

Modules complete in this genome:
- Valine/isoleucine biosynthesis, pyruvate => valine / 2-oxobutanoate => isoleucine (M00019)
- Cysteine biosynthesis, serine => cysteine (M00021)
- Shikimate pathway, phosphoenolpyruvate + erythrose-4P => chorismate (M00022)
- Riboflavin biosynthesis, plants and bacteria, GTP => riboflavin/FMN/FAD (M00125)
- C10-C20 isoprenoid biosynthesis, bacteria (M00364)
- C10-C20 isoprenoid biosynthesis, archaea (M00365)
- Histidine biosynthesis, PRPP => histidine (M00026)
- Glyoxylate cycle (M00012)
- Threonine biosynthesis, aspartate => homoserine => threonine (M00018)
- C5 isoprenoid biosynthesis, non-mevalonate pathway (M00096)
- Leucine biosynthesis, 2-oxoisovalerate => 2-oxoisocaproate (M00432)
- Siroheme biosynthesis, glutamyl-tRNA => siroheme (M00846)
- dTDP-L-Rha biosynthesis, Glc-1P => dTDP-L-Rha (M00793)
- Ornithine-ammonia cycle (M00978)

Related pathways:
- Glycolysis / Gluconeogenesis; Citrate cycle (TCA cycle); Pentose phosphate pathway; Ascorbate and aldarate metabolism; Ubiquinone and other terpenoid-quinone biosynthesis; Arginine biosynthesis; Purine metabolism; Alanine, aspartate and glutamate metabolism; Glycine, serine and threonine metabolism; Monobactam biosynthesis; Cysteine and methionine metabolism; Valine, leucine and isoleucine degradation; Valine, leucine and isoleucine biosynthesis; Lysine biosynthesis; Penicillin and cephalosporin biosynthesis; Carbapenem biosynthesis; Histidine metabolism; Tryptophan metabolism; Phenylalanine, tyrosine and tryptophan biosynthesis; Novobiocin biosynthesis; Phenazine biosynthesis; Cyanoamino acid metabolism; Starch and sucrose metabolism; Streptomycin biosynthesis; Polyketide sugar unit biosynthesis; Acarbose and validamycin biosynthesis; Glycerophospholipid metabolism; alpha-Linolenic acid metabolism; Glyoxylate and dicarboxylate metabolism; Butanoate metabolism; Riboflavin metabolism; Pantothenate and CoA biosynthesis; Porphyrin metabolism; Terpenoid backbone biosynthesis; Carotenoid biosynthesis; Biosynthesis of various plant secondary metabolites
